# Teichoic acid biosynthesis - Treponema pallidum subsp. pallidum SS14
KEGG pathway tpp00552
Organism: Treponema pallidum subsp. pallidum SS14 (Prokaryotes > Bacteria > Spirochaetota > Treponema)
Projected from a reference pathway through KEGG orthologs, so not all of it need apply to this organism.
Class: Metabolism > Glycan biosynthesis and metabolism

## Reactions
N-Acetyl-alpha-D-glucosaminyl-diphospho-ditrans,octacis-undecaprenol + UDP-N-acetyl-D-mannosamine => N-Acetyl-beta-D-mannosaminyl-(1->4)-N-acetyl-alpha-D-glucosaminyl-diphospho-ditrans,octacis-undecaprenol. UDP-N-acetyl-D-mannosamine + N-Acetyl-alpha-D-glucosaminyl-diphospho-ditrans,octacis-undecaprenol <=> N-Acetyl-beta-D-mannosaminyl-(1->4)-N-acetyl-alpha-D-glucosaminyl-diphospho-ditrans,octacis-undecaprenol + UDP (R06129, EC 2.4.1.187). Catalysed by N-acetylglucosaminyldiphosphoundecaprenol N-acetyl-beta-D-mannosaminyltransferase: TPASS_0275.
